Glyoxylate and dicarboxylate metabolism in Staphylococcus aureus subsp aureus IS K
Subsystem of AGORA2 Staphylococcus aureus subsp aureus IS K, a genome-scale metabolic model of Staphylococcus aureus subsp aureus IS K, version 2.01. It holds 6 reactions and 9 genes.

reaction | equation | compartment | EC | gene rule | PMID
Formate Dehydrogenase | Formate + NAD+ => CO2 + NADH | cytosol | 1.2.1.2 | ISK_RS12740 or ISK_RS12745 | -
glu-L[c]:ferredoxin oxidoreductase (transaminating) | Oxidized ferredoxin + 2 L-glutamate <=> 2-Oxoglutarate + Reduced ferredoxin + L-glutamine | cytosol | 1.4.7.1 | 904791.3.1589_5.peg | -
Glyoxylate Oxidase | glyoxylate + H2O + NAD+ => 2 H+ + NADH + oxalate(2-) | cytosol | - | ISK_RS06095 or ISK_RS10675 | -
Glycolate dehydrogenase (NAD) | glyoxylate + H+ + NADH => glycolate + NAD+ | cytosol | 1.1.1.26 | (ISK_RS07990 or ISK_RS10170) and (ISK_RS10170 or ISK_RS07990) | -
Glycolate Dehydrogenase (NADP) | glyoxylate + H+ + NADPH => glycolate + NADP+ | cytosol | 1.1.1.79 | (ISK_RS10170 or ISK_RS07990) and (ISK_RS07990 or ISK_RS10170) | -
Phosphoglycolate Phosphatase | 2-phosphonatoglycolate(3-) + H2O => glycolate + phosphate | cytosol | 3.1.3.18 | ISK_RS08070 or ISK_RS08670 | -

Genes: ISK_RS12740, ISK_RS12745, 904791.3.1589_5.peg, ISK_RS06095, ISK_RS10675, ISK_RS07990, ISK_RS10170, ISK_RS08070, ISK_RS08670